Cofactor and Prosthetic Group Biosynthesis in Escherichia coli str. K-12 substr. MG1655 (part 2 of 2)
Subsystem of BW25113 (Rodri-rf/Metabolic_engineering_weird_tests), a genome-scale metabolic model of Escherichia coli str. K-12 substr. MG1655. It holds 221 reactions and 186 genes.
The model file names no subsystems; reactions are grouped by the subsystem or pathway that their identifiers have in BiGG, VMH, KEGG or MetaCyc, so a group may be only a fragment of its pathway.

110. Bis-molybdopterin guanine dinucleotide synthase (single GDP)
   Bis-molybdenum cofactor + GTP + H+ → Bis-molybdopterin mono-guanine dinucleotide + Diphosphate  (cytosol)
   Genes: mobA or (mobA and mobB)
   MetaNetX MNXR96315

111. Bis-molybdopterin guanine dinucleotide synthase
   Bis-molybdopterin mono-guanine dinucleotide + GTP + H+ → Bis-molybdopterin guanine dinucleotide + Diphosphate  (cytosol)
   Genes: (mobA and mobB) or mobA
   MetaNetX MNXR96316

112. Tungsten bispterin cofactor synthase
   Adenylated molybdopterin + Tungsten binding cofactor → AMP + Tungsten bispterin cofactor + Copper  (cytosol)
   Genes: moeA
   MetaNetX MNXR138151

113. Tungsten bispterin guanine dinucleotide synthase (single GDP)
   Tungsten bispterin cofactor + GTP + H+ → Tungsten bispterin cofactor mono-guanine dinucleotide + Diphosphate  (cytosol)
   Genes: (mobA and mobB) or mobA
   MetaNetX MNXR96356

114. Tungsten bispterin guanine dinucleotide synthase
   Tungsten bispterin cofactor mono-guanine dinucleotide + GTP + H+ → Tungsten bispterin cofactor guanine dinucleotide + Diphosphate  (cytosol)
   Genes: (mobA and mobB) or mobA
   MetaNetX MNXR96357

115. Tungsten pterin cofactor synthase
   2 H+ + Adenylated molybdopterin + Tungstate → AMP + Copper + H2O + Tungsten binding cofactor  (cytosol)
   Genes: moeA
   MetaNetX MNXR138920

116. Molybdenum cofactor synthase
   2 H+ + Molybdate + Adenylated molybdopterin → AMP + Copper + H2O + Molybdenum cofactor  (cytosol)
   Genes: moeA
   MetaNetX MNXR138626

117. Molybdopterin guanine dinucleotide synthase
   GTP + H+ + Molybdenum cofactor → Molybdopterin guanine dinucleotide + Diphosphate  (cytosol)
   Genes: (mobA and mobB) or mobA
   MetaNetX MNXR138629

118. Molybdopterin cytidine dinucleotide synthase
   CTP + H+ + Molybdenum cofactor → Molybdopterin cytosine dinucleotide + Diphosphate  (cytosol)
   Genes: mocA
   MetaNetX MNXR138625

119. 2-succinyl-5-enolpyruvyl-6-hydroxy-3-cyclohexene-1-carboxylate synthase, EC 2.2.1.9
   2-Oxoglutarate + H+ + Isochorismate → 2-succinyl-5-enolpyruvyl-6-hydroxy-3-cyclohexene-1-carboxylate + CO2  (cytosol)
   Genes: menD
   Rhea 25593, 25596; KEGG R08165; MetaNetX MNXR104329

120. 2-succinyl-6-hydroxy-2,4-cyclohexadiene 1-carboxylate synthase, EC 4.2.99.20
   2-succinyl-5-enolpyruvyl-6-hydroxy-3-cyclohexene-1-carboxylate → 2-Succinyl-6-hydroxy-2,4-cyclohexadiene-1-carboxylate + Pyruvate  (cytosol)
   Genes: menH
   Rhea 25598, 25600; KEGG R08166; MetaNetX MNXR111742

121. O-succinylbenzoate-CoA synthase, EC 4.2.1.113
   2-Succinyl-6-hydroxy-2,4-cyclohexadiene-1-carboxylate → H2O + O-Succinylbenzoate  (cytosol)
   Genes: menC
   Rhea 10196, 10199; KEGG R04031; MetaNetX MNXR108605

122. O-succinylbenzoate-CoA ligase, EC 6.2.1.26
   ATP + CoA + O-Succinylbenzoate → AMP + Diphosphate + O-Succinylbenzoyl-CoA  (cytosol)
   Genes: menE
   Rhea 17012, 17011; KEGG R04030; MetaNetX MNXR104612

123. 1,4-dihydroxy-2-napthoyl-CoA synthase
   H+ + O-Succinylbenzoyl-CoA → 1,4-dihydroxy-2-napthoyl-CoA + H2O  (cytosol)
   Genes: menB
   MetaNetX MNXR97412

124. 1,4-dihydroxy-2-napthoyl-CoA thioesterase
   1,4-dihydroxy-2-napthoyl-CoA + H2O → CoA + 1,4-Dihydroxy-2-naphthoate + H+  (cytosol)
   Genes: menI
   MetaNetX MNXR97413

125. Isochorismate synthase, EC 5.4.4.2
   Chorismate → Isochorismate  (cytosol)
   Genes: entC
   Rhea 18986, 18985; KEGG R01717; MetaNetX MNXR100784

126. GTP cyclohydrolase II (25drapp), EC 3.5.4.25
   GTP + 3 H2O → 2,5-Diamino-6-(ribosylamino)-4-(3H)-pyrimidinone 5'-phosphate + Formate + 2 H+ + Diphosphate  (cytosol)
   Genes: ribA
   Rhea 23707, 23705; KEGG R00425; MetaNetX MNXR100455

127. Diaminohydroxyphosphoribosylaminopryrimidine deaminase (25drapp), EC 3.5.4.26
   2,5-Diamino-6-(ribosylamino)-4-(3H)-pyrimidinone 5'-phosphate + H2O + H+ → 5-Amino-6-(5'-phosphoribosylamino)uracil + Ammonium  (cytosol)
   Genes: ribD
   Rhea 21871, 21869; KEGG R03459; MetaNetX MNXR97435

128. 5-amino-6-(5-phosphoribosylamino)uracil reductase, EC 1.1.1.193
   5-Amino-6-(5'-phosphoribosylamino)uracil + H+ + NADPH → 5-Amino-6-(5'-phosphoribitylamino)uracil + NADP+  (cytosol)
   Genes: ribD
   Rhea 17848, 17846; KEGG R03458; MetaNetX MNXR95898

129. Pyrimidine phosphatase, EC 3.1.3.104, 3.1.3.-
   5-Amino-6-(5'-phosphoribitylamino)uracil + H2O → 4-(1-D-Ribitylamino)-5-aminouracil + Phosphate  (cytosol)
   Genes: ybjI or yigB
   Rhea 25197, 25200; KEGG R07280; MetaNetX MNXR96145

130. 4-amino-4-deoxychorismate synthase, EC 2.6.1.85
   Chorismate + L-Glutamine → 4-amino-4-deoxychorismate + L-Glutamate  (cytosol)
   Genes: pabB and pabA
   Rhea 11672, 11675; KEGG R01716; MetaNetX MNXR95440

131. 4-aminobenzoate synthase, EC 4.1.3.38
   4-amino-4-deoxychorismate → 4-Aminobenzoate + H+ + Pyruvate  (cytosol)
   Genes: pabC or ubiC
   Rhea 16201, 16203; KEGG R05553; MetaNetX MNXR95436

132. Dihydropteroate synthase, EC 2.5.1.15
   4-Aminobenzoate + 6-hydroxymethyl-dihydropterin pyrophosphate → Dihydropteroate + Diphosphate  (cytosol)
   Genes: folP
   Rhea 19950, 19949; KEGG R03067; MetaNetX MNXR140085

133. Dihydrofolate synthase, EC 6.3.2.12, 6.3.2.17
   ATP + Dihydropteroate + L-Glutamate → ADP + 7,8-Dihydrofolate + H+ + Phosphate  (cytosol)
   Genes: folC
   Rhea 23585, 23587; KEGG R02237; MetaNetX MNXR140043

134. Dihydrofolate reductase, EC 1.5.1.3
   7,8-Dihydrofolate + H+ + NADPH ⇌ NADP+ + 5,6,7,8-Tetrahydrofolate  (cytosol)
   Genes: folM or folA
   Rhea 15010, 15009; KEGG R00939; MetaNetX MNXR97401

135. P-aminobenzoyl-glutamate hydrolase
   4-aminobenzoyl-glutamate + H2O ⇌ 4-Aminobenzoate + L-Glutamate  (cytosol)
   Genes: abgB and abgA

136. Glutamyl-tRNA synthetase, EC 6.1.1.17, 6.1.1.24
   ATP + L-Glutamate + TRNA (Glu) → AMP + L-Glutamyl-tRNA(Glu) + Diphosphate  (cytosol)
   Genes: gltX
   KEGG R05578; MetaNetX MNXR100295

137. Glutamyl-tRNA reductase, EC 1.2.1.70
   L-Glutamyl-tRNA(Glu) + H+ + NADPH → L-Glutamate 1-semialdehyde + NADP+ + TRNA (Glu)  (cytosol)
   Genes: hemA
   KEGG R04109; MetaNetX MNXR100294

138. Glutamate-1-semialdehyde aminotransferase, EC 5.4.3.8
   L-Glutamate 1-semialdehyde ⇌ 5-Amino-4-oxopentanoate  (cytosol)
   Genes: hemL
   Rhea 14265, 14267; KEGG R02272; MetaNetX MNXR99850

139. Porphobilinogen synthase, EC 4.2.1.24
   2 5-Amino-4-oxopentanoate → 2 H2O + H+ + Porphobilinogen  (cytosol)
   Genes: hemB
   Rhea 24064, 24066; KEGG R00036; MetaNetX MNXR103095

140. Hydroxymethylbilane synthase, EC 2.5.1.61, 4.3.1.8
   H2O + 4 Porphobilinogen → Hydroxymethylbilane + 4 Ammonium  (cytosol)
   Genes: hemC
   Rhea 13187, 13186; KEGG R00084; MetaNetX MNXR100658

141. Uroporphyrinogen-III synthase, EC 4.2.1.75
   Hydroxymethylbilane → H2O + Uroporphyrinogen III  (cytosol)
   Genes: hemD
   Rhea 18966, 18968; KEGG R03165; MetaNetX MNXR105139

142. Uroporphyrinogen decarboxylase (uroporphyrinogen III), EC 4.1.1.37
   4 H+ + Uroporphyrinogen III → 4 CO2 + Coproporphyrinogen III  (cytosol)
   Genes: hemE
   Rhea 19868, 19865; KEGG R03197; MetaNetX MNXR105140

143. Coproporphyrinogen oxidase (O2 required), EC 1.3.3.3
   Coproporphyrinogen III + 2 H+ + O2 → 2 CO2 + 2 H2O + Protoporphyrinogen IX  (cytosol)
   Genes: hemF
   Rhea 18257, 18258; KEGG R03220; MetaNetX MNXR96880

144. Protoporphyrinogen oxidase (aerobic), EC 1.3.3.4
   1.5 O2 + Protoporphyrinogen IX → 3 H2O + Protoporphyrin  (cytosol)
   Genes: hemG
   MetaNetX MNXR103128

145. Protoporphyrinogen oxidase (anaerobic), EC 1.3.3.4
   3 Fumarate + Protoporphyrinogen IX → Protoporphyrin + 3 Succinate  (cytosol)
   Genes: hemG
   MetaNetX MNXR103130

146. Oxygen Independent coproporphyrinogen-III oxidase, EC 1.3.98.3, 1.3.99.22
   2 S-Adenosyl-L-methionine + Coproporphyrinogen III → 2 CO2 + 2 5'-Deoxyadenosine + 2 L-Methionine + Protoporphyrinogen IX  (cytosol)
   Genes: hemN
   Rhea 15425, 15427; KEGG R06895; MetaNetX MNXR96881

147. Uroporphyrinogen methyltransferase, EC 2.1.1.107
   2 S-Adenosyl-L-methionine + Uroporphyrinogen III → 2 S-Adenosyl-L-homocysteine + Dihydrosirohydrochlorin + H+  (cytosol)
   Genes: cysG
   Rhea 32462, 32461; KEGG R03194; MetaNetX MNXR105137

148. Sirohydrochlorin dehydrogenase (NAD), EC 1.3.1.76
   Dihydrosirohydrochlorin + NAD+ → H+ + NADH + Sirohydrochlorin  (cytosol)
   Genes: cysG
   Rhea 15613, 15614; KEGG R03947; MetaNetX MNXR104373

149. O-Phospho-4-hydroxy-L-threonine:2-oxoglutarate aminotransferase, EC 2.6.1.52
   L-Glutamate + 2-Oxo-3-hydroxy-4-phosphobutanoate ⇌ 2-Oxoglutarate + O-Phospho-4-hydroxy-L-threonine  (cytosol)
   Genes: serC
   Rhea 16576, 16575; KEGG R05085; MetaNetX MNXR102169

150. Gamma-glutamylcysteine synthetase, EC 6.3.2.2
   ATP + L-Cysteine + L-Glutamate → ADP + Gamma-L-Glutamyl-L-cysteine + H+ + Phosphate  (cytosol)
   Genes: gshA
   Rhea 13285, 13287; KEGG R00894; MetaNetX MNXR100074

151. Glutathione synthetase, EC 6.3.2.3
   ATP + Gamma-L-Glutamyl-L-cysteine + Glycine → ADP + Reduced glutathione + H+ + Phosphate  (cytosol)
   Genes: gshB
   Rhea 13558, 13557; KEGG R00497; MetaNetX MNXR100450

152. FAD reductase, EC 1.5.1.37, 1.5.1.36, 1.5.1.45
   FAD + H+ + NADH → FADH2 + NAD+  (cytosol)
   Genes: fre
   Rhea 30150, 30149; KEGG R09748; MetaNetX MNXR99215

153. GTP diphosphokinase, EC 2.7.6.5
   ATP + GTP → AMP + Guanosine 3'-diphosphate 5'-triphosphate + H+  (cytosol)
   Genes: relA
   Rhea 22091, 22089; KEGG R00429; MetaNetX MNXR100457

154. Guanosine-5'-triphosphate,3'-diphosphate diphosphatase, EC 3.6.1.40, 3.6.1.11
   Guanosine 3'-diphosphate 5'-triphosphate + H2O → H+ + Phosphate + Guanosine 3',5'-bis(diphosphate)  (cytosol)
   Genes: gpp
   Rhea 13074, 13073; KEGG R03409; MetaNetX MNXR100099

155. Guanosine-3',5'-bis(diphosphate) 3'-diphosphatase, EC 3.1.7.2
   H2O + Guanosine 3',5'-bis(diphosphate) → GDP + Diphosphate  (cytosol)
   Genes: spoT
   Rhea 14254, 14255; KEGG R00336; MetaNetX MNXR103109

156. Guanosine 3'-diphosphate 5'-triphosphate 3'-diphosphatase, EC 3.1.7.2
   Guanosine 3'-diphosphate 5'-triphosphate + H2O → GTP + Diphosphate  (cytosol)
   Genes: spoT
   Rhea 33058, 33057; MetaNetX MNXR100094

157. NAD nucleosidase, EC 3.5.1.-, 3.2.2.5, 3.2.2.6
   H2O + NAD+ → ADPribose + H+ + Nicotinamide  (cytosol)
   Rhea 16304, 16302; KEGG R00102; MetaNetX MNXR101888

158. Hydroxyethylthiazole kinase, EC 2.7.1.50
   4-Methyl-5-(2-hydroxyethyl)-thiazole + ATP → 4-Methyl-5-(2-phosphoethyl)-thiazole + ADP + H+  (cytosol)
   Genes: thiM
   Rhea 24213, 24215; KEGG R04448; MetaNetX MNXR100611

159. Acyl-carrier protein synthase, EC 2.7.8.7
   Apoprotein + CoA → Acyl carrier protein + H+ + Adenosine 3',5'-bisphosphate  (cytosol)
   Genes: acpS or acpT
   MetaNetX MNXR95403

160. Aspartate 1-decarboxylase, EC 4.1.1.15, 4.1.1.11
   L-Aspartate + H+ → Beta-Alanine + CO2  (cytosol)
   Genes: panD
   Rhea 19500, 19499; KEGG R00489; MetaNetX MNXR96077

161. Pantothenate synthase, EC 6.3.2.1
   Beta-Alanine + ATP + (R)-Pantoate → AMP + H+ + (R)-Pantothenate + Diphosphate  (cytosol)
   Genes: panC
   Rhea 10914, 10913; KEGG R02473; MetaNetX MNXR102345

162. Pantothenate kinase, EC 2.7.1.33
   ATP + (R)-Pantothenate → D-4'-Phosphopantothenate + ADP + H+  (cytosol)
   Genes: coaA
   Rhea 16376, 16375; KEGG R03018; MetaNetX MNXR103050

163. Phosphopantothenate-cysteine ligase, EC 6.3.2.5
   D-4'-Phosphopantothenate + CTP + L-Cysteine → N-((R)-4-Phosphopantothenoyl)-L-cysteine + CMP + H+ + Diphosphate  (cytosol)
   Genes: dfp
   Rhea 19399, 19400; KEGG R04231; MetaNetX MNXR103119

164. Phosphopantothenoylcysteine decarboxylase, EC 4.1.1.36
   N-((R)-4-Phosphopantothenoyl)-L-cysteine + H+ → CO2 + Pantetheine 4'-phosphate  (cytosol)
   Genes: dfp
   Rhea 16793, 16796; KEGG R03269; MetaNetX MNXR103098

165. Pantetheine-phosphate adenylyltransferase, EC 2.7.7.3
   ATP + H+ + Pantetheine 4'-phosphate → Dephospho-CoA + Diphosphate  (cytosol)
   Genes: coaD
   Rhea 19803, 19802; KEGG R03035; MetaNetX MNXR95892

166. Dephospho-CoA kinase, EC 2.7.1.24
   ATP + Dephospho-CoA → ADP + CoA + H+  (cytosol)
   Genes: coaE
   Rhea 18248, 18245; KEGG R00130; MetaNetX MNXR97762

167. Triphosphoribosyl-dephospho-CoA synthase, EC 2.4.2.52
   ATP + Dephospho-CoA → 2'-(5''-triphosphoribosyl)-3'-dephospho-CoA + Adenine  (cytosol)
   Genes: citG
   Rhea 15119, 15117; KEGG R09675; MetaNetX MNXR104920

168. NAD synthase (nh3), EC 6.3.5.1, 6.3.1.5
   ATP + Deamino-NAD+ + Ammonium → AMP + H+ + NAD+ + Diphosphate  (cytosol)
   Genes: nadE
   Rhea 21188, 21190; KEGG R00189; MetaNetX MNXR101897

169. 1-Deoxy-D-xylulose kinase, EC 2.7.1
   ATP + 1-deoxy-D-xylulose → ADP + 1-deoxy-D-xylulose 5-phosphate + H+  (cytosol)
   Genes: xylB
   Rhea 27991, 27990; MetaNetX MNXR97832

170. 3-methyl-2-oxobutanoate hydroxymethyltransferase, EC 2.1.2.11
   3-Methyl-2-oxobutanoate + H2O + 5,10-Methylenetetrahydrofolate → 2-Dehydropantoate + 5,6,7,8-Tetrahydrofolate  (cytosol)
   Genes: panB
   Rhea 11824, 11827; KEGG R01226; MetaNetX MNXR101702

171. 2-dehydropantoate 2-reductase, EC 1.1.1.169
   2-Dehydropantoate + H+ + NADPH → NADP+ + (R)-Pantoate  (cytosol)
   Genes: panE or ilvC
   Rhea 16233, 16234; KEGG R02472; MetaNetX MNXR97779

172. Thiamine kinase, EC 2.7.1.89
   ATP + Thiamin → ADP + H+ + Thiamin monophosphate  (cytosol)
   Genes: thiK
   MetaNetX MNXR138875

173. Chorismate pyruvate lyase, EC 4.1.3.40
   Chorismate → 4-Hydroxybenzoate + Pyruvate  (cytosol)
   Genes: ubiC or pabC
   Rhea 16508, 16505; KEGG R01302; MetaNetX MNXR96711

174. Biotin sulfoxide reductase, EC 1.-.-.-
   D-biotin d-sulfoxide + H+ + NADPH → Biotin + H2O + NADP+  (cytosol)
   Genes: bisC
   Rhea 30538, 30537; KEGG R10127; MetaNetX MNXR96326

175. Biotin sulfoxide reductase
   D-biotin d-sulfoxide + H+ + NADH → Biotin + H2O + NAD+  (cytosol)
   Genes: bisC
   Rhea 30534, 30532; MetaNetX MNXR96325

176. GTP cyclohydrolase I, EC 3.5.4.16
   GTP + H2O → 2-Amino-4-hydroxy-6-(erythro-1,2,3-trihydroxypropyl)dihydropteridine triphosphate + Formate + H+  (cytosol)
   Genes: folE
   Rhea 17476, 17473; KEGG R00424; MetaNetX MNXR100453

177. Dihydroneopterin triphosphate pyrophosphatase, EC 3.6.1.67
   2-Amino-4-hydroxy-6-(erythro-1,2,3-trihydroxypropyl)dihydropteridine triphosphate + H2O → Dihydroneopterin monophosphate + H+ + Diphosphate  (cytosol)
   Genes: nudB or mutT
   Rhea 25302, 25305; KEGG R04638; MetaNetX MNXR97680

178. Dihydroneopterin monophosphate dephosphorylase, EC 3.6.1.-
   Dihydroneopterin monophosphate + H2O → Dihydroneopterin + Phosphate  (cytosol)
   Rhea 25308, 25309; KEGG R04621; MetaNetX MNXR126238

179. Dihydroneopterin epimerase
   Dihydroneopterin ⇌ Dihydromonapterin  (cytosol)
   Genes: folB
   MetaNetX MNXR138236

180. Dihydromonapterin reductase
   Dihydromonapterin + H+ + NADPH → NADP+ + Tetrahydromonapterin  (cytosol)
   Genes: folM
   MetaNetX MNXR97405

181. Dihydroneopterin aldolase reversible, EC 4.1.2.25
   Dihydroneopterin ⇌ 6-hydroxymethyl dihydropterin + Glycolaldehyde  (cytosol)
   Genes: folB
   Rhea 10541, 10540; KEGG R03504; MetaNetX MNXR125603

182. 6-hydroxymethyl-dihydropterin pyrophosphokinase, EC 2.7.6.3
   6-hydroxymethyl dihydropterin + ATP → 6-hydroxymethyl-dihydropterin pyrophosphate + AMP + H+  (cytosol)
   Genes: folK
   Rhea 11413, 11412; KEGG R03503; MetaNetX MNXR100694

183. Dihydroneopterin triphosphate 2'-epimerase, EC 5.1.99.
   2-Amino-4-hydroxy-6-(erythro-1,2,3-trihydroxypropyl)dihydropteridine triphosphate ⇌ Dihydromonapterin-triphosphate  (cytosol)
   Genes: folX
   MetaNetX MNXR142300

184. 6-carboxy-5,6,7,8-tetrahydropterin synthase, EC 4.1.2.50
   2-Amino-4-hydroxy-6-(erythro-1,2,3-trihydroxypropyl)dihydropteridine triphosphate + H2O → Acetaldehyde + 6-carboxy-5,6,7,8-tetrahydropterin + H+ + Inorganic triphosphate  (cytosol)
   Genes: queD
   Rhea 27969, 27968; KEGG R09959; MetaNetX MNXR95095

185. 7-deaza-7-carboxyguanine synthase, EC 4.3.99.3
   6-carboxy-5,6,7,8-tetrahydropterin + H+ → 7-deaza-7-carboxyguanine + Ammonium  (cytosol)
   Rhea 27974, 27976; KEGG R10002; MetaNetX MNXR96522

186. 7-cyano-7-carbaguanine synthase, EC 6.3.4.20
   ATP + 7-deaza-7-carboxyguanine + Ammonium → ADP + H2O + H+ + Phosphate + 7-cyano-7-carbaguanine  (cytosol)
   Genes: queC
   Rhea 27985, 27984; KEGG R09978; MetaNetX MNXR96492

187. 7-cyano-7-deazaguanine reductase, EC 1.7.1.13
   3 H+ + 2 NADPH + 7-cyano-7-carbaguanine → 2 NADP+ + 7-aminomethyl-7-deazaguanine  (cytosol)
   Genes: queF
   Rhea 13410, 13411; KEGG R07605; MetaNetX MNXR96521

188. L-aspartate oxidase
   L-Aspartate + Ubiquinone-8 → H+ + Iminoaspartate + Ubiquinol-8  (cytosol)
   Genes: nadB
   Rhea 28685, 28686; MetaNetX MNXR96091

189. Quinolinate synthase, EC 2.5.1.72
   Dihydroxyacetone phosphate + Iminoaspartate → 2 H2O + Phosphate + Quinolinate  (cytosol)
   Genes: nadA
   Rhea 25889, 25891; KEGG R04292; MetaNetX MNXR103400

190. Nicotinate-nucleotide diphosphorylase (carboxylating), EC 2.4.2.19
   2 H+ + 5-Phospho-alpha-D-ribose 1-diphosphate + Quinolinate → CO2 + Nicotinate D-ribonucleotide + Diphosphate  (cytosol)
   Genes: nadC
   Rhea 12735, 12733; KEGG R03348; MetaNetX MNXR101980

191. L-aspartate oxidase, EC 1.5.99
   L-Aspartate + Fumarate → H+ + Iminoaspartate + Succinate  (cytosol)
   Genes: nadB
   Rhea 30043, 30045; MetaNetX MNXR96093

192. L-aspartate oxidase
   L-Aspartate + Menaquinone 8 → H+ + Iminoaspartate + Menaquinol 8  (cytosol)
   Genes: nadB
   Rhea 29192, 29193; MetaNetX MNXR96092

193. L-aspartate oxidase, EC 1.4.3.16
   L-Aspartate + O2 → Hydrogen peroxide + H+ + Iminoaspartate  (cytosol)
   Genes: nadB
   Rhea 25879, 25878; KEGG R00481; MetaNetX MNXR96094

194. 2,3-dihydroxybenzoylserine hydrolase
   2,3-dihydroxybenzoylserine + H2O → 2,3-Dihydroxybenzoate + L-Serine  (cytosol)
   MetaNetX MNXR97370

195. (L-seryl)adenylate synthase
   ATP + H+ + L-Serine ⇌ Diphosphate + L-seryl-AMP  (cytosol)
   Genes: entF
   Rhea 28571, 28573; MetaNetX MNXR104332

196. GDP diphosphokinase, EC 2.7.6.5
   ATP + GDP → AMP + H+ + Guanosine 3',5'-bis(diphosphate)  (cytosol)
   Genes: relA or spoT
   Rhea 28098, 28101; MetaNetX MNXR100088

197. NADP phosphatase, EC 3.1.3.2, 3.1.3.-, 3.1.3.1
   H2O + NADP+ → NAD+ + Phosphate  (cytosol)
   Rhea 28050, 28052; KEGG R00118; MetaNetX MNXR101798

198. Erythrose 4-phosphate dehydrogenase, EC 1.2.1.72
   D-Erythrose 4-phosphate + H2O + NAD+ ⇌ 4-Phospho-D-erythronate + 2 H+ + NADH  (cytosol)
   Genes: epd or gapA
   Rhea 12058, 12057; KEGG R01825; MetaNetX MNXR97842

199. Erythronate 4-phosphate (4per) dehydrogenase, EC 1.1.1.290
   4-Phospho-D-erythronate + NAD+ ⇌ H+ + NADH + 2-Oxo-3-hydroxy-4-phosphobutanoate  (cytosol)
   Genes: pdxB
   Rhea 18831, 18830; KEGG R04210; MetaNetX MNXR102495

200. 4-amino-2-methyl-5-phosphomethylpyrimidine synthetase
   5-amino-1-(5-phospho-D-ribosyl)imidazole + H2O + NAD+ → 4-Amino-2-methyl-5-phosphomethylpyrimidine + 2 Formate + 3 H+ + NADH  (cytosol)
   Genes: thiC
   MetaNetX MNXR142626

201. FAD reductase, EC 1.5.1.45, 1.5.1.30
   FAD + H+ + NADPH → FADH2 + NADP+  (cytosol)
   Genes: cysJ and cysI
   Rhea 30154, 30151; KEGG R09520; MetaNetX MNXR99216

202. Glutathione hydralase (periplasmic), EC 3.4.19.13
   Reduced glutathione + H2O → Cys Gly + L-Glutamate  (periplasm)
   Genes: ggt
   Rhea 28809, 28808; KEGG R00494; MetaNetX MNXR100136

203. Malonyl-CoA methyltransferase
   S-Adenosyl-L-methionine + Malonyl CoA → S-Adenosyl-L-homocysteine + Malonyl-CoA methyl ester  (cytosol)
   Genes: bioC
   Rhea 34900, 34899; MetaNetX MNXR101337

204. 3-Oxo-glutaryl-[ACP] methyl ester synthase
   H+ + Malonyl-[acyl-carrier protein] + Malonyl-CoA methyl ester → CO2 + CoA + 3-Oxo-glutaryl-[acyl-carrier protein] methyl ester  (cytosol)
   Genes: fabH
   MetaNetX MNXR102161

205. 3-Oxo-glutaryl-[ACP] methyl ester reductase
   H+ + NADPH + 3-Oxo-glutaryl-[acyl-carrier protein] methyl ester → 3-Hydroxyglutaryl-[acyl-carrier protein] methyl ester + NADP+  (cytosol)
   Genes: fabG
   MetaNetX MNXR102160

206. 3-Oxo-glutaryl-[ACP] methyl ester dehydratase, EC 4.2.1.59
   3-Hydroxyglutaryl-[acyl-carrier protein] methyl ester → Enoylglutaryl-[acyl-carrier protein] methyl ester + H2O  (cytosol)
   Genes: fabZ
   KEGG R10117; MetaNetX MNXR102159

207. Enoylglutaryl-[ACP] methyl ester reductase, EC 1.3.1.10
   Enoylglutaryl-[acyl-carrier protein] methyl ester + H+ + NADPH → Glutaryl-[acyl-carrier protein] methyl ester + NADP+  (cytosol)
   Genes: fabI
   KEGG R10118; MetaNetX MNXR97906

208. 3-Oxo-pimeloyl-[ACP] methyl ester synthase
   Glutaryl-[acyl-carrier protein] methyl ester + H+ + Malonyl-[acyl-carrier protein] → Acyl carrier protein + CO2 + 3-Oxo-pimeloyl-[acyl-carrier protein] methyl ester  (cytosol)
   Genes: fabB
   MetaNetX MNXR102208

209. 3-Oxo-pimeloyl-[ACP] methyl ester reductase
   H+ + NADPH + 3-Oxo-pimeloyl-[acyl-carrier protein] methyl ester → 3-Hydroxypimeloyl-[acyl-carrier protein] methyl ester + NADP+  (cytosol)
   Genes: fabG
   MetaNetX MNXR102207

210. 3-Oxo-pimeloyl-[ACP] methyl ester dehydratase, EC 4.2.1.59
   3-Hydroxypimeloyl-[acyl-carrier protein] methyl ester → Enoylpimeloyl-[acyl-carrier protein] methyl ester + H2O  (cytosol)
   Genes: fabZ
   KEGG R10121; MetaNetX MNXR102206

211. Enoylpimeloyl-[ACP] methyl ester reductase, EC 1.3.1.10
   Enoylpimeloyl-[acyl-carrier protein] methyl ester + H+ + NADPH → NADP+ + Pimeloyl-[acyl-carrier protein] methyl ester  (cytosol)
   Genes: fabI
   KEGG R10122; MetaNetX MNXR97945

212. Pimeloyl-[ACP] methyl ester esterase, EC 3.1.1.85
   H2O + Pimeloyl-[acyl-carrier protein] methyl ester → Methanol + Pimeloyl-[acyl-carrier protein]  (cytosol)
   Genes: bioH
   KEGG R09725; MetaNetX MNXR103041

213. Cyclic pyranopterin monophosphate synthase, EC 4.1.99.18
   GTP + H2O → Cyclic pyranopterin monophosphate + Diphosphate  (cytosol)
   Genes: moaC and moaA
   MetaNetX MNXR142714

214. Lipoyl(octanoyl) transferase
   H+ + Octanoyl-ACP (n-C8:0ACP) → Acyl carrier protein + Octanoate (protein bound)  (cytosol)
   Genes: lipB
   MetaNetX MNXR101089

215. Lipoate-ATP adenylate transferase, EC 6.3.1.20, 2.7.7.63
   ATP + Lipoate → Lipoyl-AMP + Diphosphate  (cytosol)
   Genes: lplA
   Rhea 12914, 12915; KEGG R07770; MetaNetX MNXR101081

216. Lipoyl-adenylate protein ligase
   Lipoyl-AMP → AMP + Lipoate (protein bound)  (cytosol)
   Genes: lplA
   MetaNetX MNXR101080

217. Tyrosine lyase, EC 4.1.99.19
   S-Adenosyl-L-methionine + NADPH + L-Tyrosine → P-Cresol + 5'-Deoxyadenosine + Dehydroglycine + H+ + L-Methionine + NADP+  (cytosol)
   Genes: thiG
   Rhea 26361, 26363; MetaNetX MNXR104993

218. Carboxy-S-adenosyl-L-methionine synthase
   S-Adenosyl-L-methionine + Prephenate → Carboxy-S-adenosyl-L-methionine + H2O + Phenylpyruvate  (cytosol)
   Genes: cmoA

219. 4-Hydroxy-L-threonine kinase, EC 2.7.1
   4-Hydroxy-L-threonine + ATP → ADP + H+ + O-Phospho-4-hydroxy-L-threonine  (cytosol)
   Genes: thrB
   Rhea 28788, 28790; MetaNetX MNXR95023

220. Acid phosphatase (FMN)
   FMN + H2O → Phosphate + Riboflavin  (periplasm)
   Genes: phoA

221. Octanoate non-lipoylated apo domain ligase
   ATP + H+ + Octanoate (n-C8:0) → AMP + Octanoate (protein bound) + Diphosphate  (cytosol)
   Genes: lplA
   MetaNetX MNXR102155